Squalene and cholesterol synthesis in Escherichia coli CB7326
Subsystem of AGORA2 Escherichia coli CB7326, a genome-scale metabolic model of Escherichia coli CB7326, version 2.01. It holds 4 reactions and 7 genes.

reaction | equation | compartment | EC | gene rule | PMID
Diphosphomevalonate Decarboxylase, Cytosol | (R)-5-Diphosphomevalonate + ATP → ADP + CO2 + Isopentenyl diphosphate + phosphate | cytosol | - | WP_000137640.1 | -
Isopentenyl-Diphosphate D-Isomerase | Isopentenyl diphosphate ⇌ Dimethylallyl diphosphate | cytosol | 5.3.3.2 | WP_001192814.1 or ECCB7326_RS19380 | -
(2E,6E)-farnesyl-diphosphate diphosphate-lyase(alpha-farnesene-forming) | Farnesyl diphosphate ⇌ alpha-Farnesene + Diphosphate | cytosol | - | ECCB7326_RS16505 or WP_001297933.1 | -
Mevalonate Kinase (ATP) Cytosol | ATP + (R)-mevalonate → (R)-5-phosphonatomevalonate(3-) + ADP + H+ | cytosol | - | ECCB7326_RS16670 or WP_001219315.1 | -